Carbon metabolism - Limimaricola variabilis
KEGG pathway lvr01200
Organism: Limimaricola variabilis (Prokaryotes > Bacteria > Alphaproteobacteria > Limimaricola)
Derived from the reference map by orthology, which does not show that the pathway is active here.
Class: Pathway map

Pentose phosphate pathway (Pentose phosphate cycle) (module M00004, complete in this genome):
1) beta-D-Glucose 6-phosphate => D-Glucono-1,5-lactone 6-phosphate. beta-D-Glucose 6-phosphate + NADP+ <=> D-Glucono-1,5-lactone 6-phosphate + NADPH + H+ (R02736, EC 1.1.1.363, 1.1.1.49). Catalysed by glucose-6-phosphate 1-dehydrogenase: zwf (T8T21_05095). Alternatively: beta-D-Glucose 6-phosphate + NAD+ <=> D-Glucono-1,5-lactone 6-phosphate + NADH + H+ (R10907, EC 1.1.1.363). Catalysed by glucose-6-phosphate 1-dehydrogenase: zwf.
2) D-Glucono-1,5-lactone 6-phosphate => 6-Phospho-D-gluconate. D-Glucono-1,5-lactone 6-phosphate + H2O <=> 6-Phospho-D-gluconate (R02035, EC 3.1.1.31). Catalysed by 6-phosphogluconolactonase: pgl (T8T21_05090).
3) 6-Phospho-D-gluconate => D-Ribulose 5-phosphate. 6-Phospho-D-gluconate + NADP+ <=> D-Ribulose 5-phosphate + CO2 + NADPH + H+ (R01528, EC 1.1.1.44). Catalysed by 6-phosphogluconate dehydrogenase: gndA (T8T21_13985). Alternatively: 6-Phospho-D-gluconate + NAD+ <=> D-Ribulose 5-phosphate + CO2 + NADH + H+ (R10221, EC 1.1.1.343). Catalysed by 6-phosphogluconate dehydrogenase: gndA.
4) D-Ribulose 5-phosphate <=> D-Xylulose 5-phosphate (R01529, EC 5.1.3.1). Catalysed by ribulose-phosphate 3-epimerase: rpe (T8T21_09575).
5) From the product of step 3: D-Ribulose 5-phosphate <=> D-Ribose 5-phosphate. D-Ribose 5-phosphate <=> D-Ribulose 5-phosphate (R01056, EC 5.3.1.6). Catalysed by ribose 5-phosphate isomerase A: rpiA (T8T21_08060).
6) D-Ribose 5-phosphate + D-Xylulose 5-phosphate <=> Sedoheptulose 7-phosphate + D-Glyceraldehyde 3-phosphate. Sedoheptulose 7-phosphate + D-Glyceraldehyde 3-phosphate <=> D-Ribose 5-phosphate + D-Xylulose 5-phosphate (R01641, EC 2.2.1.1). Catalysed by transketolase: tkt (T8T21_01145).
7) Sedoheptulose 7-phosphate + D-Glyceraldehyde 3-phosphate <=> D-Erythrose 4-phosphate + D-Fructose 6-phosphate (R08575, EC 2.2.1.2). Catalysed by transaldolase: fsa (T8T21_13735).
8) D-Erythrose 4-phosphate + D-Xylulose 5-phosphate <=> D-Fructose 6-phosphate + D-Glyceraldehyde 3-phosphate. D-Fructose 6-phosphate + D-Glyceraldehyde 3-phosphate <=> D-Erythrose 4-phosphate + D-Xylulose 5-phosphate (R01067, EC 2.2.1.1). Catalysed by transketolase: tkt.
9) D-Fructose 6-phosphate <=> alpha-D-Glucose 6-phosphate. alpha-D-Glucose 6-phosphate <=> D-Fructose 6-phosphate (R13199, EC 5.3.1.9). Catalysed by glucose-6-phosphate isomerase: pgi (T8T21_05085).
10) alpha-D-Glucose 6-phosphate <=> beta-D-Glucose 6-phosphate (R02739, EC 5.3.1.9). Catalysed by glucose-6-phosphate isomerase: pgi.

Citrate cycle (TCA cycle, Krebs cycle) (module M00009, complete in this genome):
1) Acetyl-CoA + Oxaloacetate <=> Citrate. Citrate + CoA <=> Acetyl-CoA + H2O + Oxaloacetate (R00351, EC 2.3.3.1). Catalysed by citrate synthase: T8T21_01230, T8T21_17955.
2) Citrate => Isocitrate. Citrate <=> cis-Aconitate + H2O (R01325, EC 4.2.1.3). Catalysed by aconitate hydratase A / 2-methylisocitrate dehydratase: acnA (T8T21_05300). Then: Isocitrate <=> cis-Aconitate + H2O (R01900, EC 4.2.1.3). Catalysed by aconitate hydratase A / 2-methylisocitrate dehydratase: acnA. Alternatively: Citrate <=> Isocitrate (R01324, EC 4.2.1.3). Catalysed by aconitate hydratase A / 2-methylisocitrate dehydratase: acnA.
3) Isocitrate => 2-Oxoglutarate. Isocitrate + NADP+ <=> Oxalosuccinate + NADPH + H+ (R01899, EC 1.1.1.42). Catalysed by isocitrate dehydrogenase: T8T21_03340. Then: Oxalosuccinate <=> 2-Oxoglutarate + CO2 (R00268, EC 1.1.1.42). Catalysed by isocitrate dehydrogenase: T8T21_03340. Alternatively: Isocitrate + NADP+ <=> 2-Oxoglutarate + CO2 + NADPH + H+ (R00267, EC 1.1.1.42). Catalysed by isocitrate dehydrogenase: T8T21_03340.
4) 2-Oxoglutarate + Enzyme N6-(lipoyl)lysine => [Dihydrolipoyllysine-residue succinyltransferase] S-succinyldihydrolipoyllysine. 2-Oxoglutarate + Thiamin diphosphate <=> 3-Carboxy-1-hydroxypropyl-ThPP + CO2 (R00621, EC 1.2.4.2). Catalysed by 2-oxoglutarate dehydrogenase E1 component: T8T21_09475. Then: 3-Carboxy-1-hydroxypropyl-ThPP + Enzyme N6-(lipoyl)lysine <=> [Dihydrolipoyllysine-residue succinyltransferase] S-succinyldihydrolipoyllysine + Thiamin diphosphate (R03316, EC 1.2.4.2). Catalysed by 2-oxoglutarate dehydrogenase E1 component: T8T21_09475. Alternatively: 2-Oxoglutarate + Enzyme N6-(lipoyl)lysine <=> [Dihydrolipoyllysine-residue succinyltransferase] S-succinyldihydrolipoyllysine + CO2 (R01700, EC 1.2.4.2). Catalysed by 2-oxoglutarate dehydrogenase E1 component: T8T21_09475.
5) [Dihydrolipoyllysine-residue succinyltransferase] S-succinyldihydrolipoyllysine => Succinyl-CoA + Enzyme N6-(dihydrolipoyl)lysine. Succinyl-CoA + Enzyme N6-(dihydrolipoyl)lysine <=> CoA + [Dihydrolipoyllysine-residue succinyltransferase] S-succinyldihydrolipoyllysine (R02570, EC 2.3.1.61). Catalysed by 2-oxoglutarate dehydrogenase E2 component (dihydrolipoamide succinyltransferase): odhB (T8T21_09480).
6) Enzyme N6-(dihydrolipoyl)lysine => Enzyme N6-(lipoyl)lysine. Enzyme N6-(dihydrolipoyl)lysine + NAD+ <=> Enzyme N6-(lipoyl)lysine + NADH + H+ (R07618, EC 1.8.1.4). Catalysed by dihydrolipoyl dehydrogenase: lpdA (T8T21_01065), lpdA (T8T21_09500).
7) Succinyl-CoA <=> Succinate. ATP + Succinate + CoA <=> ADP + Orthophosphate + Succinyl-CoA (R00405, EC 6.2.1.5). Catalysed by succinyl-CoA synthetase alpha subunit: sucD (T8T21_09470); succinyl-CoA synthetase beta subunit: sucC (T8T21_09465).
8) Succinate <=> Fumarate. Quinone + Succinate <=> Hydroquinone + Fumarate (R02164, EC 1.3.5.1). Catalysed by succinate dehydrogenase flavoprotein subunit: sdhA (T8T21_09420); succinate dehydrogenase iron-sulfur subunit: T8T21_09410; succinate dehydrogenase cytochrome b subunit: sdhC (T8T21_09430); succinate dehydrogenase membrane anchor subunit: sdhD (T8T21_09425).
9) Fumarate <=> (S)-Malate. (S)-Malate <=> Fumarate + H2O (R01082, EC 4.2.1.2). Catalysed by fumarate hydratase, class I: T8T21_02605; fumarate hydratase, class II: fumC (T8T21_01445).
10) (S)-Malate <=> Oxaloacetate. (S)-Malate + NAD+ <=> Oxaloacetate + NADH + H+ (R00342, EC 1.1.1.37). Catalysed by malate dehydrogenase: mdh (T8T21_09460).

Glycolysis, core module involving three-carbon compounds (module M00002, complete in this genome):
1) Glycerone phosphate <=> D-Glyceraldehyde 3-phosphate. D-Glyceraldehyde 3-phosphate <=> Glycerone phosphate (R01015, EC 5.3.1.1). Catalysed by triosephosphate isomerase (TIM): tpiA (T8T21_00625).
2) D-Glyceraldehyde 3-phosphate <=> 3-Phospho-D-glyceroyl phosphate. D-Glyceraldehyde 3-phosphate + Orthophosphate + NAD+ <=> 3-Phospho-D-glyceroyl phosphate + NADH + H+ (R01061, EC 1.2.1.12). Catalysed by glyceraldehyde 3-phosphate dehydrogenase (phosphorylating): gap (T8T21_01130), T8T21_18640.
3) 3-Phospho-D-glyceroyl phosphate <=> 3-Phospho-D-glycerate. ATP + 3-Phospho-D-glycerate <=> ADP + 3-Phospho-D-glyceroyl phosphate (R01512, EC 2.7.2.3). Catalysed by phosphoglycerate kinase: T8T21_02915.
4) 3-Phospho-D-glycerate <=> 2-Phospho-D-glycerate. 2-Phospho-D-glycerate <=> 3-Phospho-D-glycerate (R01518, EC 5.4.2.12). Catalysed by 2,3-bisphosphoglycerate-independent phosphoglycerate mutase: gpmI (T8T21_11555).
5) 2-Phospho-D-glycerate <=> Phosphoenolpyruvate. 2-Phospho-D-glycerate <=> Phosphoenolpyruvate + H2O (R00658, EC 4.2.1.11). Catalysed by enolase 1/2/3: eno (T8T21_04705).
6) Phosphoenolpyruvate => Pyruvate. ATP + Pyruvate <=> ADP + Phosphoenolpyruvate (R00200, EC 2.7.1.40). Catalysed by pyruvate kinase: pyk (T8T21_13210).

Glyoxylate cycle (module M00012, complete in this genome):
1) Acetyl-CoA + Oxaloacetate <=> Citrate. Reaction R00351 (T8T21_01230, T8T21_17955), as in step 1 of module M00009.
2) Citrate => cis-Aconitate. Reaction R01325 (acnA), as in step 2 of module M00009.
3) cis-Aconitate => Isocitrate. Reaction R01900 (acnA), as in step 2 of module M00009.
4) Isocitrate => Glyoxylate. Isocitrate <=> Succinate + Glyoxylate (R00479, EC 4.1.3.1). Catalysed by isocitrate/methylisocitrate lyase: T8T21_19300.
5) Acetyl-CoA + Glyoxylate => (S)-Malate. (S)-Malate + CoA <=> Acetyl-CoA + H2O + Glyoxylate (R00472, EC 2.3.3.9). Catalysed by malate synthase: T8T21_06540, T8T21_19295. Alternatively: L-Malyl-CoA <=> Acetyl-CoA + Glyoxylate (R00473). No gene is listed for this reaction. Then: L-Malyl-CoA + H2O <=> (S)-Malate + CoA (R10612, EC 3.1.2.30). Catalysed by (3S)-malyl-CoA thioesterase: T8T21_09445.
6) (S)-Malate <=> Oxaloacetate. Reaction R00342 (mdh), as in step 10 of module M00009.

Entner-Doudoroff pathway, glucose-6P => glyceraldehyde-3P + pyruvate (module M00008, complete in this genome):
1) beta-D-Glucose 6-phosphate => D-Glucono-1,5-lactone 6-phosphate. Reaction R02736 (zwf), as in step 1 of module M00004.
2) D-Glucono-1,5-lactone 6-phosphate => 6-Phospho-D-gluconate. Reaction R02035 (pgl), as in step 2 of module M00004.
3) 6-Phospho-D-gluconate => 2-Dehydro-3-deoxy-6-phospho-D-gluconate. 6-Phospho-D-gluconate <=> 2-Dehydro-3-deoxy-6-phospho-D-gluconate + H2O (R02036, EC 4.2.1.12). Catalysed by phosphogluconate dehydratase: edd (T8T21_03005).
4) 2-Dehydro-3-deoxy-6-phospho-D-gluconate <=> D-Glyceraldehyde 3-phosphate + Pyruvate (R05605, EC 4.1.2.14). Catalysed by 2-dehydro-3-deoxyphosphogluconate aldolase / (4S)-4-hydroxy-2-oxoglutarate aldolase: eda (T8T21_02995).

Glycine cleavage system (module M00621, complete in this genome):
1) Glycine + Lipoylprotein <=> [Protein]-S8-aminomethyldihydrolipoyllysine + CO2 (R03425, EC 1.4.4.2). Catalysed by glycine cleavage system P protein (glycine dehydrogenase): gcvP (T8T21_18665).
2) [Protein]-S8-aminomethyldihydrolipoyllysine + Tetrahydrofolate <=> Dihydrolipoylprotein + 5,10-Methylenetetrahydrofolate + Ammonia (R04125, EC 2.1.2.10). Catalysed by glycine cleavage system T protein (aminomethyltransferase): gcvT (T8T21_18675).
3) Dihydrolipoylprotein => Lipoylprotein. Dihydrolipoylprotein + NAD+ <=> Lipoylprotein + NADH + H+ (R03815, EC 1.8.1.4). Catalysed by dihydrolipoyl dehydrogenase: lpdA.
4) From the substrate of step 2: Glycine + Tetrahydrofolate => Ammonia + 5,10-Methylenetetrahydrofolate. Glycine + Tetrahydrofolate + NAD+ <=> 5,10-Methylenetetrahydrofolate + Ammonia + CO2 + NADH + H+ (R01221, EC 1.4.1.27). Catalysed by glycine cleavage system P protein (glycine dehydrogenase): gcvP; dihydrolipoyl dehydrogenase: lpdA; glycine cleavage system T protein (aminomethyltransferase): gcvT; glycine cleavage system H protein: gcvH (T8T21_18670).

Serine biosynthesis, glycerate-3P => serine (module M00020, complete in this genome):
1) 3-Phospho-D-glycerate => 3-Phosphonooxypyruvate. 3-Phospho-D-glycerate + NAD+ <=> 3-Phosphonooxypyruvate + NADH + H+ (R01513, EC 1.1.1.95). Catalysed by D-3-phosphoglycerate dehydrogenase / 2-oxoglutarate reductase: serA (T8T21_11670).
2) 3-Phosphonooxypyruvate => O-Phospho-L-serine. O-Phospho-L-serine + 2-Oxoglutarate <=> 3-Phosphonooxypyruvate + L-Glutamate (R04173, EC 2.6.1.52). Catalysed by phosphoserine aminotransferase: T8T21_11665.
3) O-Phospho-L-serine => L-Serine. O-Phospho-L-serine + H2O <=> L-Serine + Orthophosphate (R00582, EC 3.1.3.3). Catalysed by phosphoserine phosphatase: serB (T8T21_11660).

Propanoyl-CoA metabolism, propanoyl-CoA => succinyl-CoA (module M00741, complete in this genome):
1) Propanoyl-CoA => (S)-Methylmalonyl-CoA. ATP + Propanoyl-CoA + HCO3- <=> ADP + Orthophosphate + (S)-Methylmalonyl-CoA (R01859, EC 6.4.1.3). Catalysed by propionyl-CoA carboxylase alpha subunit: T8T21_15060; propionyl-CoA carboxylase beta subunit: T8T21_15055.
2) (S)-Methylmalonyl-CoA => (R)-Methylmalonyl-CoA. (R)-Methylmalonyl-CoA <=> (S)-Methylmalonyl-CoA (R02765, EC 5.1.99.1). Catalysed by methylmalonyl-CoA/ethylmalonyl-CoA epimerase: mce (T8T21_13660).
3) (R)-Methylmalonyl-CoA <=> Succinyl-CoA (R00833, EC 5.4.99.2). Catalysed by methylmalonyl-CoA mutase: scpA (T8T21_15065).

Cysteine biosynthesis, serine => cysteine (module M00021, complete in this genome):
1) L-Serine => O-Acetyl-L-serine. L-Serine + Acetyl-CoA <=> O-Acetyl-L-serine + CoA (R00586, EC 2.3.1.30). Catalysed by serine O-acetyltransferase: cysE (T8T21_02870).
2) O-Acetyl-L-serine + Hydrogen sulfide => L-Cysteine. O-Acetyl-L-serine + Hydrogen sulfide <=> L-Cysteine + Acetate (R00897, EC 2.5.1.47). Catalysed by cysteine synthase: T8T21_01510.

CAM (Crassulacean acid metabolism), light (module M00169, complete in this genome):
1) (S)-Malate <=> Pyruvate + CO2. (S)-Malate + NADP+ <=> Pyruvate + CO2 + NADPH + H+ (R00216, EC 1.1.1.40). Catalysed by malate dehydrogenase (oxaloacetate-decarboxylating)(NADP+): T8T21_00045, T8T21_11255.
2) Pyruvate => Phosphoenolpyruvate. ATP + Pyruvate + Orthophosphate <=> AMP + Phosphoenolpyruvate + Diphosphate (R00206, EC 2.7.9.1). Catalysed by pyruvate, orthophosphate dikinase: T8T21_07490.

Reductive pentose phosphate cycle (Calvin cycle) (module M00165, partly present):
1) CO2 + D-Ribulose 1,5-bisphosphate => 3-Phospho-D-glycerate. Reaction R00024. No gene is listed for this step.
2) 3-Phospho-D-glycerate <=> 3-Phospho-D-glyceroyl phosphate. Reaction R01512 (T8T21_02915), as in step 3 of module M00002.
3) 3-Phospho-D-glyceroyl phosphate <=> D-Glyceraldehyde 3-phosphate. Reaction R01061 (gap, T8T21_18640), as in step 2 of module M00002.
4) D-Glyceraldehyde 3-phosphate <=> Glycerone phosphate. Reaction R01015 (tpiA), as in step 1 of module M00002.
5) D-Glyceraldehyde 3-phosphate + Glycerone phosphate <=> D-Fructose 1,6-bisphosphate. D-Fructose 1,6-bisphosphate <=> Glycerone phosphate + D-Glyceraldehyde 3-phosphate (R01068, EC 4.1.2.13). Catalysed by fructose-bisphosphate aldolase, class II: T8T21_16290; fructose-bisphosphate aldolase, class I: T8T21_02905.
6) D-Fructose 1,6-bisphosphate => D-Fructose 6-phosphate. D-Fructose 1,6-bisphosphate + H2O <=> D-Fructose 6-phosphate + Orthophosphate (R00762, EC 3.1.3.11). Catalysed by fructose-1,6-bisphosphatase II / sedoheptulose-1,7-bisphosphatase: glpX (T8T21_14005).
7) D-Fructose 6-phosphate + D-Glyceraldehyde 3-phosphate <=> D-Erythrose 4-phosphate + D-Xylulose 5-phosphate. Reaction R01067 (tkt), as in step 8 of module M00004.
8) D-Erythrose 4-phosphate + Glycerone phosphate => Sedoheptulose 1,7-bisphosphate. Sedoheptulose 1,7-bisphosphate <=> Glycerone phosphate + D-Erythrose 4-phosphate (R01829, EC 4.1.2.13). Catalysed by fructose-bisphosphate aldolase, class II: T8T21_16290; fructose-bisphosphate aldolase, class I: T8T21_02905.
9) From the product of step 7: D-Erythrose 4-phosphate + D-Fructose 6-phosphate <=> Sedoheptulose 7-phosphate + D-Glyceraldehyde 3-phosphate. Reaction R08575 (fsa), as in step 7 of module M00004.
10) From the product of step 8: Sedoheptulose 1,7-bisphosphate => Sedoheptulose 7-phosphate. Sedoheptulose 1,7-bisphosphate + H2O <=> Sedoheptulose 7-phosphate + Orthophosphate (R01845, EC 3.1.3.11, 3.1.3.37). Catalysed by fructose-1,6-bisphosphatase II / sedoheptulose-1,7-bisphosphatase: glpX.
11) Sedoheptulose 7-phosphate + D-Glyceraldehyde 3-phosphate <=> D-Ribose 5-phosphate + D-Xylulose 5-phosphate. Reaction R01641 (tkt), as in step 6 of module M00004.
12) D-Ribose 5-phosphate <=> D-Ribulose 5-phosphate. Reaction R01056 (rpiA), as in step 5 of module M00004.
13) From the product of step 11: D-Xylulose 5-phosphate <=> D-Ribulose 5-phosphate. Reaction R01529 (rpe), as in step 4 of module M00004.
14) D-Ribulose 5-phosphate => D-Ribulose 1,5-bisphosphate. Reaction R01523. No gene is listed for this step.

Ethylmalonyl pathway (module M00373, partly present):
1) Acetyl-CoA <=> Acetoacetyl-CoA. 2 Acetyl-CoA <=> CoA + Acetoacetyl-CoA (R00238, EC 2.3.1.9). Catalysed by acetyl-CoA C-acetyltransferase: T8T21_00100, T8T21_01725, T8T21_12950, T8T21_19315.
2) Acetoacetyl-CoA <=> (R)-3-Hydroxybutanoyl-CoA. (R)-3-Hydroxybutanoyl-CoA + NADP+ <=> Acetoacetyl-CoA + NADPH + H+ (R01977, EC 1.1.1.36). Catalysed by acetoacetyl-CoA reductase: phbB (T8T21_12960).
3) (R)-3-Hydroxybutanoyl-CoA <=> Crotonoyl-CoA. Reaction R03027. No gene is listed for this step.
4) Crotonoyl-CoA => (2S)-Ethylmalonyl-CoA. Reaction R09291. No gene is listed for this step.
5) (2S)-Ethylmalonyl-CoA <=> (2R)-Ethylmalonyl-CoA (R09979, EC 5.1.99.1). Catalysed by methylmalonyl-CoA/ethylmalonyl-CoA epimerase: mce.
6) (2R)-Ethylmalonyl-CoA => (2S)-Methylsuccinyl-CoA. Reaction R09292. No gene is listed for this step.
7) (2S)-Methylsuccinyl-CoA => 2-Methylfumaryl-CoA. Reaction R09293. No gene is listed for this step.
8) 2-Methylfumaryl-CoA <=> L-erythro-3-Methylmalyl-CoA. Reaction R05076. No gene is listed for this step.
9) L-erythro-3-Methylmalyl-CoA <=> Propanoyl-CoA + Glyoxylate. Reaction R00934. No gene is listed for this step.
10) Glyoxylate <=> L-Malyl-CoA. Reaction R00473. No gene is listed for this step.
11) L-Malyl-CoA => (S)-Malate. Reaction R10612 (T8T21_09445), as in step 5 of module M00012.
12) From the product of step 9: Propanoyl-CoA => (S)-Methylmalonyl-CoA. Reaction R01859 (T8T21_15060, T8T21_15055), as in step 1 of module M00741.
13) (S)-Methylmalonyl-CoA => (R)-Methylmalonyl-CoA. Reaction R02765 (mce), as in step 2 of module M00741.
14) (R)-Methylmalonyl-CoA => Succinyl-CoA. Reaction R00833 (scpA), as in step 3 of module M00741.

Photorespiration (module M00532, partly present):
1) D-Ribulose 1,5-bisphosphate => 2-Phosphoglycolate + 3-Phospho-D-glycerate. Reaction R03140. No gene is listed for this step.
2) 2-Phosphoglycolate => Glycolate. Reaction R01334. No gene is listed for this step.
3) Glycolate + Oxygen => Glyoxylate + Hydrogen peroxide. Reaction R00475. No gene is listed for this step.
4) Hydrogen peroxide => Oxygen. 2 Hydrogen peroxide <=> Oxygen + 2 H2O (R00009, EC 1.11.1.6). Catalysed by catalase: T8T21_03625.
5) From the product of step 3: Glyoxylate + L-Glutamate => 2-Oxoglutarate + Glycine. Glycine + 2-Oxoglutarate <=> Glyoxylate + L-Glutamate (R00372, EC 2.6.1.44). Catalysed by alanine-glyoxylate transaminase / serine-glyoxylate transaminase / serine-pyruvate transaminase: T8T21_06820, T8T21_15970, T8T21_18620.
  Alternative to step 5: Glyoxylate => Glycine. L-Alanine + Glyoxylate <=> Pyruvate + Glycine (R00369, EC 2.6.1.44). Catalysed by alanine-glyoxylate transaminase / serine-glyoxylate transaminase / serine-pyruvate transaminase: T8T21_06820, T8T21_15970, T8T21_18620.
6) Glycine => L-Serine. 5,10-Methylenetetrahydrofolate + Glycine + H2O <=> Tetrahydrofolate + L-Serine (R00945, EC 2.1.2.1). Catalysed by glycine hydroxymethyltransferase: glyA (T8T21_00025).
7) L-Serine + Glyoxylate <=> Hydroxypyruvate + Glycine (R00588, EC 2.6.1.45). Catalysed by alanine-glyoxylate transaminase / serine-glyoxylate transaminase / serine-pyruvate transaminase: T8T21_06820, T8T21_15970, T8T21_18620.
8) Hydroxypyruvate => D-Glycerate. Reaction R01388 or R01392. No gene is listed for this step.
9) D-Glycerate => 3-Phospho-D-glycerate. Reaction R01514. No gene is listed for this step.
10) From the product of step 7: Glycine => Ammonia. Reaction R01221 (gcvP, lpdA, gcvT, gcvH), as in step 4 of module M00621.

Further reactions:
  Acetyl-CoA => Malonyl-CoA. ATP + Acetyl-CoA + HCO3- <=> ADP + Orthophosphate + Malonyl-CoA (R00742, EC 6.4.1.2). Catalysed by acetyl-CoA carboxylase, biotin carboxylase subunit: accC (T8T21_05920); acetyl-CoA carboxylase carboxyl transferase subunit alpha: T8T21_13035; acetyl-CoA carboxylase carboxyl transferase subunit beta: accD (T8T21_10395); acetyl-CoA carboxylase biotin carboxyl carrier protein: accB (T8T21_05915).
  3-Hydroxypropionyl-CoA => Propenoyl-CoA. 3-Hydroxypropionyl-CoA <=> Propenoyl-CoA + H2O (R03045, EC 4.2.1.17). Catalysed by 3-hydroxyacyl-CoA dehydrogenase / enoyl-CoA hydratase / 3-hydroxybutyryl-CoA epimerase: T8T21_00090.
  3-Methylfumaryl-CoA => (3S)-Citramalyl-CoA. 3-Methylfumaryl-CoA + H2O <=> (3S)-Citramalyl-CoA (R09282, EC 4.2.1.153). Catalysed by 3-methylfumaryl-CoA hydratase: T8T21_02560, T8T21_18005.
  Crotonoyl-CoA <=> (S)-3-Hydroxybutanoyl-CoA. (S)-3-Hydroxybutanoyl-CoA <=> Crotonoyl-CoA + H2O (R03026, EC 4.2.1.150, 4.2.1.17). Catalysed by short-chain-enoyl-CoA hydratase: T8T21_11175; 3-hydroxyacyl-CoA dehydrogenase / enoyl-CoA hydratase / 3-hydroxybutyryl-CoA epimerase: T8T21_00090.
  (S)-3-Hydroxybutanoyl-CoA <=> Acetoacetyl-CoA. (S)-3-Hydroxybutanoyl-CoA + NAD+ <=> Acetoacetyl-CoA + NADH + H+ (R01975, EC 1.1.1.35). Catalysed by 3-hydroxyacyl-CoA dehydrogenase / enoyl-CoA hydratase / 3-hydroxybutyryl-CoA epimerase: T8T21_00090; 3-hydroxyacyl-CoA dehydrogenase: T8T21_01720, T8T21_05845.
  Pyruvate => Oxaloacetate. ATP + Pyruvate + HCO3- <=> ADP + Orthophosphate + Oxaloacetate (R00344, EC 6.4.1.1). Catalysed by pyruvate carboxylase: T8T21_07900.
  alpha-D-Glucose => alpha-D-Glucose 6-phosphate. ATP + alpha-D-Glucose <=> ADP + alpha-D-Glucose 6-phosphate (R01786, EC 2.7.1.2). Catalysed by glucokinase: T8T21_05050.
  D-Glycerate => 2-Phospho-D-glycerate. D-Glycerate + ATP <=> 2-Phospho-D-glycerate + ADP (R08572, EC 2.7.1.165). Catalysed by glycerate 2-kinase: T8T21_14935, T8T21_18900.
  Acetyl phosphate <=> Acetyl-CoA. Acetyl-CoA + Orthophosphate <=> CoA + Acetyl phosphate (R00230, EC 2.3.1.8). Catalysed by phosphate acetyltransferase: pta (T8T21_16470).
  Acetate => Acetyl-CoA. ATP + Acetate + CoA <=> AMP + Diphosphate + Acetyl-CoA (R00235, EC 6.2.1.1). Catalysed by acetyl-CoA synthetase: acs (T8T21_05905), acs (T8T21_16015).
  Formate + Tetrahydrofolate => 10-Formyltetrahydrofolate. Tetrahydrofolate + Formate + ATP <=> ADP + Orthophosphate + 10-Formyltetrahydrofolate (R00943, EC 6.3.4.3). Catalysed by formate--tetrahydrofolate ligase: T8T21_07180.
  10-Formyltetrahydrofolate => 5,10-Methenyltetrahydrofolate. 5,10-Methenyltetrahydrofolate + H2O <=> 10-Formyltetrahydrofolate + H+ (R01655, EC 3.5.4.9). Catalysed by methylenetetrahydrofolate dehydrogenase (NADP+) / methenyltetrahydrofolate cyclohydrolase: folD (T8T21_07170).
  5,10-Methenyltetrahydrofolate => 5,10-Methylenetetrahydrofolate. 5,10-Methylenetetrahydrofolate + NADP+ <=> 5,10-Methenyltetrahydrofolate + NADPH (R01220, EC 1.5.1.5). Catalysed by methylenetetrahydrofolate dehydrogenase (NADP+) / methenyltetrahydrofolate cyclohydrolase: folD.
  5,10-Methylenetetrahydrofolate => 5-Methyltetrahydrofolate. 5-Methyltetrahydrofolate + NAD+ <=> 5,10-Methylenetetrahydrofolate + NADH + H+ (R07168, EC 1.5.1.54). Catalysed by methylenetetrahydrofolate reductase (NADH): T8T21_05000, metF (T8T21_08680).
  3-Oxopropanoate => Acetyl-CoA. 3-Oxopropanoate + CoA + NAD+ <=> Acetyl-CoA + CO2 + NADH + H+ (R00705, EC 1.2.1.18, 1.2.1.27). Catalysed by malonate-semialdehyde dehydrogenase (acetylating) / methylmalonate-semialdehyde dehydrogenase: T8T21_01095.
  3-Oxopropanoate => Acetyl-CoA. 3-Oxopropanoate + CoA + NADP+ <=> Acetyl-CoA + CO2 + NADPH + H+ (R00706, EC 1.2.1.18). Catalysed by malonate-semialdehyde dehydrogenase (acetylating) / methylmalonate-semialdehyde dehydrogenase: T8T21_01095.
  Trimethylamine => 2-(Methylthio)ethanesulfonate. Trimethylamine + Coenzyme M <=> 2-(Methylthio)ethanesulfonate + Dimethylamine (R09124, EC 2.1.1.250). Catalysed by trimethylamine---corrinoid protein Co-methyltransferase: T8T21_03645.
  2-Dehydro-3-deoxy-D-gluconate => 2-Dehydro-3-deoxy-6-phospho-D-gluconate. ATP + 2-Dehydro-3-deoxy-D-gluconate <=> ADP + 2-Dehydro-3-deoxy-6-phospho-D-gluconate (R01541, EC 2.7.1.45). Catalysed by 2-dehydro-3-deoxygluconokinase: T8T21_17045.
  Oxaloacetate => Phosphoenolpyruvate. ATP + Oxaloacetate <=> ADP + Phosphoenolpyruvate + CO2 (R00341, EC 4.1.1.49). Catalysed by phosphoenolpyruvate carboxykinase (ATP): T8T21_13340.
  D-Ribose 5-phosphate <=> 5-Phospho-alpha-D-ribose 1-diphosphate. ATP + D-Ribose 5-phosphate <=> AMP + 5-Phospho-alpha-D-ribose 1-diphosphate (R01049, EC 2.7.6.1). Catalysed by ribose-phosphate pyrophosphokinase: T8T21_13770.
  2-Oxoglutarate <=> L-Glutamate. L-Glutamate + NADP+ + H2O <=> 2-Oxoglutarate + Ammonia + NADPH + H+ (R00248, EC 1.4.1.3). Catalysed by glutamate dehydrogenase (NAD(P)+): T8T21_14040.
  (Z)-But-2-ene-1,2,3-tricarboxylate <=> (2S,3R)-3-Hydroxybutane-1,2,3-tricarboxylate. (2S,3R)-3-Hydroxybutane-1,2,3-tricarboxylate <=> (Z)-But-2-ene-1,2,3-tricarboxylate + H2O (R04425, EC 4.2.1.99). Catalysed by aconitate hydratase A / 2-methylisocitrate dehydratase: acnA.
  Pyruvate => Acetyl-CoA. Pyruvate + CoA + NAD+ <=> Acetyl-CoA + CO2 + NADH + H+ (R00209, EC 1.2.1.104). Catalysed by pyruvate dehydrogenase E1 component subunit alpha: pdhA (T8T21_02895); pyruvate dehydrogenase E1 component subunit beta: T8T21_02890; dihydrolipoyl dehydrogenase: lpdA; pyruvate dehydrogenase E2 component (dihydrolipoyllysine-residue acetyltransferase): T8T21_02885.
  (S)-3-Hydroxybutanoyl-CoA <=> Acetoacetyl-CoA. (S)-3-Hydroxybutanoyl-CoA + NADP+ <=> Acetoacetyl-CoA + NADPH + H+ (R01976, EC 1.1.1.157). Catalysed by 3-hydroxybutyryl-CoA dehydrogenase: T8T21_13305, T8T21_19980.
  2-Oxoglutarate => Succinyl-CoA. 2-Oxoglutarate + CoA + NAD+ <=> Succinyl-CoA + CO2 + NADH + H+ (R08549, EC 1.2.1.105). Catalysed by 2-oxoglutarate dehydrogenase E1 component: T8T21_09475; dihydrolipoyl dehydrogenase: lpdA; 2-oxoglutarate dehydrogenase E2 component (dihydrolipoamide succinyltransferase): odhB.
  alpha-D-Glucose 6-phosphate <=> beta-D-Fructose 6-phosphate (R02740, EC 5.3.1.9). Catalysed by glucose-6-phosphate isomerase: pgi.
  L-Serine => Ammonia + Pyruvate. L-Serine <=> Pyruvate + Ammonia (R00220, EC 4.3.1.17, 4.3.1.19). Catalysed by L-serine dehydratase: T8T21_19015; threonine dehydratase: T8T21_15510, T8T21_18625.
  Formate => CO2. Formate + NAD+ <=> H+ + CO2 + NADH (R00519, EC 1.17.1.9). Catalysed by formate dehydrogenase major subunit: fdhF (T8T21_15640); formate dehydrogenase iron-sulfur subunit: T8T21_15645; formate dehydrogenase subunit delta: T8T21_15630; formate dehydrogenase subunit gamma: T8T21_15650.
  D-Gluconic acid => 6-Phospho-D-gluconate. ATP + D-Gluconic acid <=> ADP + 6-Phospho-D-gluconate (R01737, EC 2.7.1.12). Catalysed by gluconokinase: T8T21_13840.
  Formaldehyde => Formate. S-Formylglutathione + H2O <=> Formate + Glutathione (R00527, EC 3.1.2.12). Catalysed by S-formylglutathione hydrolase: fghA (T8T21_11865).
  Formaldehyde => Formate. S-(Hydroxymethyl)glutathione + NAD+ <=> S-Formylglutathione + NADH + H+ (R06983, EC 1.1.1.284). Catalysed by S-(hydroxymethyl)glutathione dehydrogenase / alcohol dehydrogenase: T8T21_11835.
  Links beta-D-Glucose and D-Glucono-1,5-lactone. beta-D-Glucose + NAD+ <=> D-Glucono-1,5-lactone + NADH + H+ (R01520, EC 1.1.1.47). Catalysed by glucose 1-dehydrogenase: T8T21_18510.
  Links beta-D-Glucose and D-Glucono-1,5-lactone. beta-D-Glucose + NADP+ <=> D-Glucono-1,5-lactone + NADPH + H+ (R01521, EC 1.1.1.47). Catalysed by glucose 1-dehydrogenase: T8T21_18510.

Modules complete in this genome:
  Serine biosynthesis, glycerate-3P => serine (M00020)
  Cysteine biosynthesis, serine => cysteine (M00021)
  Citrate cycle, first carbon oxidation, oxaloacetate => 2-oxoglutarate (M00010)
  Citrate cycle, second carbon oxidation, 2-oxoglutarate => oxaloacetate (M00011)
  Glyoxylate cycle (M00012)
  Glycolysis, core module involving three-carbon compounds (M00002)
  Pentose phosphate pathway (Pentose phosphate cycle) (M00004)
  PRPP biosynthesis, ribose-5P => PRPP (M00005)
  Pentose phosphate pathway, oxidative phase, glucose-6P => ribulose-5P (M00006)
  Pentose phosphate pathway, non-oxidative phase, fructose-6P => ribose-5P (M00007)
  Entner-Doudoroff pathway, glucose-6P => glyceraldehyde-3P + pyruvate (M00008)
  Citrate cycle (TCA cycle, Krebs cycle) (M00009)
  Propanoyl-CoA metabolism, propanoyl-CoA => succinyl-CoA (M00741)
  Glycine cleavage system (M00621)
  Pyruvate oxidation, pyruvate => acetyl-CoA (M00307)
  CAM (Crassulacean acid metabolism), light (M00169)
